Stanieria-Cyanosphaera (paromita98/RECONSTRUCTION-OF-GENOME-SCALE-METABOLIC-MODEL): chlorogenic acid biosynthesis II
Organism: Stanieria cyanosphaera
6 reactions and 2 genes.

reaction | equation | compartment | EC | gene rule | PMID
rxn01182_c0: 4-Coumarate:CoA ligase (AMP-forming) | ATP + CoA + 4-Coumarate => PPi + H+ + AMP + 4-Coumaroyl-CoA | cytosol | 6.2.1.12 | NC_019748_1_2945471_2947585 | -
rxn01427_c0: Caffeate:CoA ligase (AMP-forming) | ATP + CoA + Caffeate => PPi + H+ + AMP + Caffeoyl-CoA | cytosol | 6.2.1.12 | NC_019748_1_2945471_2947585 | -
rxn01571_c0: Ferulate:CoA ligase (AMP-forming) | ATP + CoA + Ferulate => PPi + H+ + AMP + Feruloyl-CoA | cytosol | 6.2.1.34 | NC_019748_1_245794_247245 or NC_019748_1_2945471_2947585 | -
rxn01590_c0: Sinapate:CoA ligase (AMP-forming) | ATP + CoA + Sinapate => PPi + H+ + AMP + Sinapoyl-CoA | cytosol | 6.2.1.12 | NC_019748_1_2945471_2947585 | -
rxn01613_c0: trans-Cinnamate:CoA ligase (AMP-forming) | ATP + CoA + (E)-Cinnamate => PPi + H+ + AMP + Cinnamoyl-CoA | cytosol | 6.2.1.12 | NC_019748_1_2945471_2947585 | -
rxn04437_c0: 4-coumarate:CoA ligase (AMP-forming) | ATP + CoA + 5-Hydroxyferulate => PPi + AMP + 5-Hydroxyferuloyl-CoA | cytosol | 6.2.1.12 | NC_019748_1_2945471_2947585 | -

Genes: NC_019748_1_2945471_2947585, NC_019748_1_245794_247245